One subsystem of Nitrobacter_winogradskyi_Nb-255_SEED_model (yw595/SEED), a genome-scale metabolic model of Nitrobacter winogradskyi: 4 reactions and 4 genes.

- Glucose-1-phosphate + TTP <-> PPi + dTDPglucose in the cytosol. dTTP:alpha-D-glucose-1-phosphate thymidylyltransferase (EC 2.7.7.33), encoded by peg.301.
- dTDPglucose -> H2O + dTDP-4-oxo-6-deoxy-D-glucose in the cytosol. dTDPglucose 4,6-hydro-lyase (EC 4.2.1.46), encoded by peg.266.
- dTDP-4-oxo-6-deoxy-D-glucose <-> dTDP-4-oxo-L-rhamnose in the cytosol. dTDP-4-dehydro-6-deoxy-D-glucose 3,5-epimerase (EC 5.1.3.13), encoded by peg.267.
- NADP + dTDP-rhamnose <-> NADPH + H+ + dTDP-4-oxo-L-rhamnose in the cytosol. dTDP-6-deoxy-L-mannose:NADP+ 4-oxidoreductase (EC 1.1.1.133), encoded by peg.268.

Genes: peg.301, peg.267, peg.266, peg.268

Subsystem: dTDP-rhamnose synthesis